One subsystem of 208480.4 (emmamglass/ProbioticsAndWomensHealth), a genome-scale metabolic model of Bowdeniella nasicola: 15 reactions and 22 genes.
The model file names no subsystems; reactions are grouped by the subsystem or pathway that their identifiers have in BiGG, VMH, KEGG or MetaCyc, so a group may be only a fragment of its pathway.
Gene identifiers with a prefix, such as orn:DV701_17450, appear to be sequence matches in KEGG and can belong to other species.

1. NAD diphosphatase, EC 3.6.1.22, 3.6.1.9
   H2O + NAD => AMP + 2 H+ + Nicotinamide ribonucleotide  (cytosol)
   Genes: orn:DV701_17450

2. Atp:Nicotinamide-Nucleotide Adenylyltransferase, Nucleus, EC 2.7.7.1, 2.7.7.18
   Nicotinamide ribonucleotide + ATP <=> NAD + PPi  (cytosol)
   Genes: mul:MUL_3692 or actt:DDD63_05100

3. Nicotinamide ribonucleotide phosphohydrolase, EC 3.1.3.5
   H2O + Nicotinamide ribonucleotide <=> N-Ribosylnicotinamide + Phosphate  (cytosol)
   Genes: bsaf:BSL056_04610 or maur:BOH66_02010 or bih:BIP78_1623 or cgv:CGLAU_01430 or sald:FVA74_01980 or kpl:KPaMU14_01875 or frn:F1C15_11105

4. N-Ribosylnicotinamide:orthophosphate ribosyltransferase, EC 2.4.2.1
   Phosphate + N-Ribosylnicotinamide <=> Nicotinamide + H+ + Ribose 1-phosphate  (cytosol)
   Genes: sanw:G7063_04370 or gez:FE251_10295

5. Nicotinamidase, EC 3.5.1.19, 3.5.1.4
   H2O + Nicotinamide <=> NH3 + Niacin  (cytosol)
   Genes: jde:Jden_1959

6. Nicotinate Phosphoribosyltransferase, EC 2.4.2.11
   PPi + Nicotinate ribonucleotide <=> PRPP + Niacin  (cytosol)
   Genes: aaxa:NCTC10138_01451 or gez:FE251_03510

7. Nicotinate D-ribonucleoside:orthophosphate ribosyltransferase, EC 2.4.2.1
   Nicotinate D-ribonucleoside + Phosphate <=> H+ + Niacin + Ribose 1-phosphate  (cytosol)
   Genes: sanw:G7063_04370 or gez:FE251_10295

8. Nicotinamide-D-ribonucleotide amidohydrolase, EC 3.5.1.42
   H2O + Nicotinamide ribonucleotide <=> NH3 + Nicotinate ribonucleotide  (cytosol)
   Genes: cga:Celgi_2053

9. Atp:Nicotinamide-Nucleotide Adenylyltransferase, Nucleus, EC 2.7.7.1, 2.7.7.18
   Nicotinate ribonucleotide + ATP => Deamido-NAD + PPi  (cytosol)
   Genes: mul:MUL_3692 or actt:DDD63_05100

10. Deamino-NAD+ nucleotidohydrolase, EC 3.6.1.22, 3.6.1.9
   H2O + Deamido-NAD <=> AMP + 2 H+ + Nicotinate ribonucleotide  (cytosol)
   Genes: orn:DV701_17450

11. Nicotinate D-ribonucleotide phosphohydrolase, EC 3.1.3.5
   H2O + Nicotinate ribonucleotide => Nicotinate D-ribonucleoside + Phosphate  (cytosol)
   Genes: bsaf:BSL056_04610 or maur:BOH66_02010 or bih:BIP78_1623 or cgv:CGLAU_01430 or sald:FVA74_01980 or kpl:KPaMU14_01875 or frn:F1C15_11105

12. Nad(+) Synthase (Glutamine-Hydrolysing), EC 6.3.5.1
   H2O + ATP + L-Glutamine + Deamido-NAD => NAD + PPi + AMP + L-Glutamate + 2 H+  (cytosol)
   Genes: ske:Sked_15260

13. Nad(P)(+) Transhydrogenase (B-Specific), EC 1.6.1.1, 1.6.1.2, 1.6.1.3
   NAD + NADPH <=> NADH + NADP  (cytosol)
   Genes: gez:FE251_00190 or gez:FE251_00185 or gez:FE251_00195

14. Quinolinate Synthase, EC 2.5.1.72
   Iminoaspartate + Glycerone-phosphate => Quinolinate + 2 H2O + Phosphate + H+  (cytosol)
   Genes: saga:M5M_19155

15. Rxnbwi-19.X, EC 2.7.1.23
   ATP + NAD <=> NADP + ADP + H+  (cytosol)
   Genes: ahw:NCTC11636_00652

Subsystem: Nicotinate and nicotinamide metabolism